Glycerophospholipid metabolism in an organism or community that the file does not name
Subsystem of Ecoli_WT_Glc_fromJson (lasillje/MSC-Thermo), a genome-scale metabolic model of an organism or community that the file does not name. It holds 5 reactions.
The model file names no subsystems; reactions are grouped by the subsystem or pathway that their identifiers have in BiGG, VMH, KEGG or MetaCyc, so a group may be only a fragment of its pathway.

1. Glycerophosphodiester phosphodiesterase (Glycerophosphocholine) (GPDDA1), EC 3.1.4.2, 3.1.4.46
   Sn-Glycero-3-phosphocholine + H2O <=> Choline C5H14NO + Glycerol 3-phosphate + H+  (cytosol)

2. Glycerophosphodiester phosphodiesterase (Glycerophosphoethanolamine) (GPDDA2), EC 3.1.4.2, 3.1.4.46
   Sn-Glycero-3-phosphoethanolamine + H2O <=> Ethanolamine + Glycerol 3-phosphate + H+  (cytosol)

3. Glycerophosphodiester phosphodiesterase (Glycerophosphoserine) (GPDDA3), EC 3.1.4.46
   Glycerophosphoserine + H2O <=> Glycerol 3-phosphate + ser-L + 1.04109 H+  (cytosol)

4. Glycerophosphodiester phosphodiesterase (Glycerophosphoglycerol) (GPDDA4), EC 3.1.4.46
   Glycerophosphoglycerol + H2O <=> Glycerol + Glycerol 3-phosphate + H+  (cytosol)

5. Glycerophosphodiester phosphodiesterase (Glycerophosphoinositol) (GPDDA5), EC 3.1.4.44
   Sn-Glycero-3-phospho-1-inositol + H2O <=> Glycerol 3-phosphate + Myo-Inositol + H+  (cytosol)